AGORA2 Lactobacillus rhamnosus LRHMDP2: Urea cycle
Organism: Lactobacillus rhamnosus LRHMDP2
5 reactions and 9 genes.
Reactions are grouped by the subsystem they have in other AGORA2 strains.

1. Arginase, EC 3.5.3.1
   L-arginine + H2O -> Ornithine + Urea  (cytoplasm)

2. Glycine Amidinotransferase, Cytosolic, EC 2.1.4.1
   L-arginine + Glycine <-> guanidinoacetic acid + Ornithine  (cytoplasm)
   Genes: WP_005714910.1 or LRHMDP2_RS07375 or LRHMDP2_RS12620 or WP_005717640.1 or LRHMDP2_RS12700

3. Ornithine Decarboxylase, EC 4.1.1.17
   H+ + Ornithine -> CO2 + Putrescine  (cytoplasm)
   Genes: LRHMDP2_RS09145 or WP_005715500.1 or WP_005716375.1 or LRHMDP2_RS04790

4. Spermidine Synthase, EC 2.5.1.16
   S-Adenosylmethioninamine + Putrescine -> 5-Methylthioadenosine + H+ + Spermidine  (cytoplasm)

5. L-Glutamate 5-Semialdehyde Dehydratase (Spontaneous)
   L-Glutamate 5-semialdehyde -> 1-Pyrroline-5-carboxylate + H2O + H+  (cytoplasm)

Genes: WP_005714910.1, LRHMDP2_RS07375, LRHMDP2_RS12620, WP_005717640.1, LRHMDP2_RS12700, LRHMDP2_RS09145, WP_005715500.1, WP_005716375.1, LRHMDP2_RS04790